One subsystem of allOutput (diCenzo-GC/S_meliloti_pSymA_swapping), a genome-scale metabolic model of an organism or community that the file does not name: 20 reactions and 33 genes.
The model file names no subsystems; reactions are grouped by the subsystem or pathway that their identifiers have in BiGG, VMH, KEGG or MetaCyc, so a group may be only a fragment of its pathway.

1. ATP:D-ribose 5-phosphotransferase, EC 2.7.1.15
   ATP + D-Ribose <=> ADP + ribose-5-phosphate  (cytosol)
   Genes: smc01103 or (smc01103)

2. ATP:D-ribose-5-phosphate pyrophosphotransferase, EC 2.7.6.1
   ATP + ribose-5-phosphate <=> AMP + PRPP  (cytosol)
   Genes: smc02686 or (smc02686)

3. D-Ribose-5-phosphate ketol-isomerase, EC 5.3.1.6
   ribose-5-phosphate <=> D-Ribulose5-phosphate  (cytosol)
   Genes: ((smc01613 or Annotation_Ak83.CDS.9288) or smc00152) or (((smc01613) or smc00152))

4. D-Ribulose-5-phosphate 3-epimerase, EC 5.1.3.1
   D-Ribulose5-phosphate <=> D-Xylulose5-phosphate  (cytosol)
   Genes: (smc00511 or Annotation_Ak83.CDS.9458) or ((smc00511))

5. D-Xylulose 5-phosphate D-glyceraldehyde-3-phosphate-lyase, EC 4.1.2.22, 4.1.2.9
   H+ + Phosphate + D-Xylulose5-phosphate => H2O + Acetylphosphate + Glyceraldehyde3-phosphate  (cytosol)
   Genes: (smc04146) or ((smc04146))

6. 2-Deoxy-D-ribose-5-phosphate acetaldehyde-lyase, EC 4.1.2.4
   deoxyribose-5-phosphate <=> Acetaldehyde + Glyceraldehyde3-phosphate  (cytosol)
   Genes: (smc02333 or Annotation_Ak83.CDS.10380) or ((smc02333))

7. Sedoheptulose-7-phosphate:D-glyceraldehyde-3-phosphate, EC 2.2.1.1
   Glyceraldehyde3-phosphate + Sedoheptulose7-phosphate <=> ribose-5-phosphate + D-Xylulose5-phosphate  (cytosol)
   Genes: ((smc03978 or Annotation_Ak83.CDS.9453 or smc02342) or smc00269 or smc00270) or (((smc03978 or smc02342) or smc00269 or smc00270))

8. D-Ribose 1,5-phosphomutase, EC 5.4.2.2, 5.4.2.7
   Ribose 1-phosphate <=> ribose-5-phosphate  (cytosol)
   Genes: smc04119 or (smc04119)

9. Sedoheptulose-7-phosphate:D-glyceraldehyde-3-phosphate, EC 2.2.1.2
   Glyceraldehyde3-phosphate + Sedoheptulose7-phosphate <=> D-fructose-6-phosphate + D-Erythrose4-phosphate  (cytosol)
   Genes: smc02495 or (smc02495)

10. 2-dehydro-3-deoxy-D-gluconate-6-phosphate, EC 4.1.2.-, 4.1.2.14
   2-Keto-3-deoxy-6-phosphogluconate <=> Pyruvate + Glyceraldehyde3-phosphate  (cytosol)
   Genes: (smc02043 or smc03153) or ((smc02043 or smc03153))

11. D-Glucono-1,5-lactone lactonohydrolase, EC 3.1.1.17
   H2O + Gluconolactone => H+ + GLCN  (cytosol)
   Genes: (Annotation_Ak83.CDS.7965 or Annotation_Ak83.CDS.9212) or ((Annotation_Ak83.CDS.8045))

12. D-gluconate hydro-lyase, EC 4.2.1.140, 4.2.1.39
   GLCN => H2O + 2-keto-3-deoxygluconate  (cytosol)
   Genes: Annotation_Ak83.CDS.8042 or Annotation_Ak83.CDS.10724

13. ATP:2-dehydro-3-deoxy-D-gluconate 6-phosphotransferase, EC 2.7.1.178, 2.7.1.45
   ATP + 2-keto-3-deoxygluconate <=> ADP + 2-Keto-3-deoxy-6-phosphogluconate  (cytosol)
   Genes: smc01531 or (smc01531)

14. ATP:D-Gluconate 6-phosphotransferase, EC 2.7.1.12
   ATP + GLCN <=> ADP + 6-Phospho-D-gluconate  (cytosol)
   Genes: Annotation_Ak83.CDS.10481 or Annotation_Ak83.CDS.10256

15. 6-Phospho-D-gluconate:NADP+ 2-oxidoreductase (decarboxylating), EC 1.1.1.351, 1.1.1.44
   NADP + 6-Phospho-D-gluconate => NADPH + CO2 + D-Ribulose5-phosphate  (cytosol)
   Genes: smc04262 or (smc04262)

16. 6-Phospho-D-gluconate hydro-lyase, EC 4.2.1.12
   6-Phospho-D-gluconate => H2O + 2-Keto-3-deoxy-6-phosphogluconate  (cytosol)
   Genes: (smc03068 or Annotation_Ak83.CDS.7941) or ((smc03068))

17. beta-D-Glucose-6-phosphate:NADP+ 1-oxoreductase, EC 1.1.1.49
   NADP + beta-D-Glucose 6-phosphate <=> NADPH + H+ + 6-phospho-D-glucono-1-5-lactone  (cytosol)
   Genes: smc03070 or (smc03070)

18. 6-Phospho-D-glucono-1,5-lactone lactonohydrolase, EC 3.1.1.31
   H2O + 6-phospho-D-glucono-1-5-lactone => H+ + 6-Phospho-D-gluconate  (cytosol)
   Genes: smc03069 or (smc03069)

19. 2-Deoxy-D-ribose 1-phosphate 1,5-phosphomutase, EC 5.4.2.7
   deoxyribose-1-phosphate <=> deoxyribose-5-phosphate  (cytosol)
   Genes: smc04119 or (smc04119)

20. Deoxyribokinase, EC 2.7.1.15
   ADP + deoxyribose-5-phosphate <=> ATP + Thyminose  (cytosol)
   Genes: smc04124 or (smc04124)

Genes: smc02686, smc01103, smc01613, Annotation_Ak83.CDS.9288, smc00152, smc04119, smc02333, Annotation_Ak83.CDS.10380, Annotation_Ak83.CDS.7965, Annotation_Ak83.CDS.9212, Annotation_Ak83.CDS.8045, smc04262, smc00511, Annotation_Ak83.CDS.9458, Annotation_Ak83.CDS.8042, Annotation_Ak83.CDS.10724, smc01531, smc04146, smc03978, Annotation_Ak83.CDS.9453, smc02342, smc00269, smc00270, Annotation_Ak83.CDS.10481, Annotation_Ak83.CDS.10256, smc02495, smc03069, smc03068, Annotation_Ak83.CDS.7941, smc03070, smc04124, smc02043, smc03153

Subsystem: Pentose phosphate pathway